phaeogem Ectocarpus sp6 SP: adenosine nucleotides degradation II
Organism: Ectocarpus
4 reactions and 21 genes.

- AMP + H2O => adenosine + phosphate in the cytosol. Adenosine 5'-monophosphate phosphohydrolase, encoded by (Ecto_sp6_S_contig160_4624_1) or (Ecto_sp6_S_contig20_6248_1) or (Ecto_sp6_S_contig86_17737_1) or (Ecto_sp6_S_contig4_11446_1) or (Ecto_sp6_S_contig40_11763_1) or (Ecto_sp6_S_contig21_6543_1) or (Ecto_sp6_S_contig36_10554_1) or (Ecto_sp6_S_contig30_9266_1) or (Ecto_sp6_S_contig146_3845_1) or (Ecto_sp6_S_contig19_5406_1) or (Ecto_sp6_S_contig3_8798_1).
- adenosine + H2O + H+ => inosine + ammonium in the cytosol. adenosine deaminase, encoded by (Ecto_sp6_S_contig131_2908_1 and Ecto_sp6_S_contig190_5614_1) or (Ecto_sp6_S_contig70_16221_1) or (Ecto_sp6_S_contig51_13575_1) or (Ecto_sp6_S_contig23_7253_1) or (Ecto_sp6_S_contig12_2088_1) or (Ecto_sp6_S_contig11_1228_1) or (Ecto_sp6_S_contig43_12224_1) or (Ecto_sp6_S_contig70_16220_1) or (Ecto_sp6_S_contig131_2908_1) or (Ecto_sp6_S_contig190_5614_1).
- hypoxanthine + NAD+ + H2O => xanthine + NADH + H+ in the cytosol. Xanthine:NAD+ oxidoreductase, encoded by Ecto_sp6_S_contig2_5916_1.
- xanthine + NAD+ + H2O <=> urate + NADH + H+ in the cytosol. xanthine:NAD+ oxidoreductase, encoded by Ecto_sp6_S_contig2_5916_1.

Genes: Ecto_sp6_S_contig131_2908_1, Ecto_sp6_S_contig190_5614_1, Ecto_sp6_S_contig70_16221_1, Ecto_sp6_S_contig51_13575_1, Ecto_sp6_S_contig23_7253_1, Ecto_sp6_S_contig12_2088_1, Ecto_sp6_S_contig11_1228_1, Ecto_sp6_S_contig43_12224_1, Ecto_sp6_S_contig70_16220_1, Ecto_sp6_S_contig160_4624_1, Ecto_sp6_S_contig20_6248_1, Ecto_sp6_S_contig86_17737_1, Ecto_sp6_S_contig4_11446_1, Ecto_sp6_S_contig40_11763_1, Ecto_sp6_S_contig21_6543_1, Ecto_sp6_S_contig36_10554_1, Ecto_sp6_S_contig30_9266_1, Ecto_sp6_S_contig146_3845_1, Ecto_sp6_S_contig19_5406_1, Ecto_sp6_S_contig3_8798_1, Ecto_sp6_S_contig2_5916_1